fbc_iIA409_20Z (mishakula-group/Dechloromonas_agitata_GSM), a genome-scale metabolic model of an organism or community that the file does not name: subsystems with one or two reactions
The model file names no subsystems; reactions are grouped by the subsystem or pathway that their identifiers have in BiGG, VMH, KEGG or MetaCyc, so a group may be only a fragment of its pathway.

1. 3-oxoacyl-coa synthase, EC 2.3.1.199
   acetyl-CoA + a malonyl-[acp] -> an acetoacetyl-[acp] + CO2 + CoA  (cytosol)
   Genes: MEALZ_2025 or MEALZ_2029 or MEALZ_2623
Subsystem: Biosynthesis of unsaturated fatty acids

1. long-chain-fatty-acid-acp ligase (n-C14:0), EC 6.2.1.20
   AMP + a myristoyl-[acp] + diphosphate -> ATP + a holo-[acyl-carrier protein] + myristate  (cytosol)
   Genes: MEALZ_2830
Subsystem: Fatty Acid Metabolism

1. aminoadipate aminotransferase, EC 2.6.1.39
   2-oxoadipate + L-glutamate -> 2-oxoglutarate + L-2-aminoadipate  (cytosol)
2. homoaconitate hydratase
   cis-homoaconitate + H2O -> homoisocitrate  (cytosol)
Subsystem: Lysine metabolism

1. atp:d-fructose 6-phosphotransferase, EC 2.7.1.1, 2.7.1.4
   ATP + beta-D-fructofuranose <-> ADP + D-fructose 6-phosphate + H+  (cytosol)
   Genes: MEALZ_0616
Subsystem: Starch and sucrose metabolism

1. acetyl-coa carboxylase, EC 6.4.1.2
   acetyl-CoA + ATP + bicarbonate -> ADP + H+ + malonyl-CoA + phosphate  (cytosol)
   Genes: MEALZ_1485 and MEALZ_2297 and MEALZ_3462
2. malonyl-coa-acp transacylase, EC 2.3.1.-, 2.3.1.0, 2.3.1.39
   H+ + a holo-[acyl-carrier protein] + malonyl-CoA -> CoA + a malonyl-[acp]  (cytosol)
   Genes: MEALZ_2028
Subsystem: Membrane Lipid Metabolism

1. acetate kinase, EC 2.7.2.1, 2.7.2.15
   acetylphosphate + ADP -> acetate + ATP  (cytosol)
   Genes: MEALZ_2853
2. phosphotransacetylase, EC 2.3.1.8
   acetylphosphate + CoA <-> acetyl-CoA + phosphate  (cytosol)
   Genes: MEALZ_2342
Subsystem: Pyruvate metabolism

1. aspartate-semialdehyde dehydrogenase, EC 1.2.1.11
   L-aspartyl-4-phosphate + H+ + NADPH -> L-aspartate-semialdehyde + NADP+ + phosphate  (cytosol)
   Genes: MEALZ_3526
2. homoserine dehydrogenase, EC 1.1.1.3
   L-aspartate-semialdehyde + H+ + NADH -> L-homoserine + NAD+  (cytosol)
   Genes: MEALZ_1561
Subsystem: Glycine, serine and threonine metabolism;Lysine biosynthesis

1. atp synthase, EC 3.6.1.15, 3.6.1.3, 3.6.1.5
   ATP + 2 H+ + 5 phosphate <-> ADP + 2 H2O + 3 diphosphate  (cytosol)
Subsystem: Transport, extracellular

1. catalase, EC 1.11.1.21, 1.11.1.6
   2 hydrogen peroxide -> 2 H2O + oxygen  (cytosol)
   Genes: MEALZ_2565
Subsystem: ROS Detoxification

1. dihydroneopterin aldolase
   7,8-dihydro-D-neopterin -> 6-hydroxymethyl-7,8-dihydropterin + glycolaldehyde  (cytosol)
   Genes: MEALZ_0086
Subsystem: Folate biosynthesis

1. dihydroorotase, EC 3.5.2.3
   N-carbamoyl-L-aspartate + H+ -> dihydro-L-orotate + H2O  (cytosol)
   Genes: MEALZ_2237 or MEALZ_3887
Subsystem: Pyrimidine metabolism

1. formate dehydrogenase, EC 1.2.1.2
   formate + NAD+ -> CO2 + NADH  (cytosol)
   Genes: (MEALZ_0215 and MEALZ_0216 and MEALZ_0217) or (MEALZ_1882 and MEALZ_1883)
Subsystem: Methane metabolism

1. ferredoxin-nadp+ reductase, EC 1.18.1.2
   2 an oxidized ferredoxin + 3 H+ + NADPH -> 2 a reduced ferredoxin + NADP+  (cytosol)
   Genes: MEALZ_3933
Subsystem: Photosynthesis

1. farnesyltranstransferase, EC 2.5.1.29
   geranyl diphosphate + isopentenyl diphosphate -> (2E,6E)-farnesyl diphosphate + diphosphate  (cytosol)
   Genes: MEALZ_3090
2. squalene monooxygenase, EC 1.14.13.132, 1.14.14.17, 1.14.99.7
   H+ + NADPH + oxygen + squalene -> (3S)-2,3-epoxy-2,3-dihydrosqualene + H2O + NADP+  (cytosol)
   Genes: MEALZ_0767
Subsystem: Cholesterol metabolism

1. glycerol 3 phosphate o acyltransferase (n-C16:0), EC 2.3.1.15
   sn-glycerol-3-phosphate + palmitoyl-CoA -> CoA + 1-palmitoylglycerol 3-phosphate  (cytosol)
Subsystem: Glycerophospholipid metabolism

1. glutamate--cysteine ligase, EC 6.3.2.2
   ATP + L-cysteine + L-glutamate -> ADP + H+ + L-gamma-glutamylcysteine + phosphate  (cytosol)
   Genes: MEALZ_2785
Subsystem: Glutamate metabolism;Glutathione metabolism

1. glutamate synthase, EC 1.4.1.14
   2-oxoglutarate + 2 H+ + NADPH + ammonia -> H2O + L-glutamate + NADP+  (cytosol)
   Genes: MEALZ_2968
Subsystem: Glutamate metabolism;Nitrogen metabolism

1. glutamate synthase (nadph), EC 1.4.1.13
   2 L-glutamate + NADP+ <-> 2-oxoglutarate + H+ + L-glutamine + NADPH  (cytosol)
   Genes: MEALZ_2968
Subsystem: Glutamate metabolism

1. homocitrate synthase
   acetyl-CoA + 2-oxoglutarate + H2O -> CoA + H+ + (R)-homocitrate  (cytosol)
   Genes: MEALZ_1360 or MEALZ_3024
2. ornithine transacetylase, EC 2.3.1.35
   N-acetyl-L-ornithine + L-glutamate -> N-acetyl-L-glutamate + L-ornithine  (cytosol)
   Genes: MEALZ_0461
Subsystem: Amino Acid Metabolism

1. homoisocitrate dehydrogenase
   homoisocitrate + NAD+ -> 2-oxoadipate + CO2 + NADH  (cytosol)
Subsystem: Lysine biosynthesis

1. histidinol phosphate transaminase, EC 2.6.1.9
   imidazole acetol-phosphate + L-glutamate -> 2-oxoglutarate + L-histidinol-phosphate  (cytosol)
   Genes: MEALZ_0635 or MEALZ_2497
Subsystem: Amino acids and related molecules

1. lanosterol synthase, EC 5.4.99.7
   (3S)-2,3-epoxy-2,3-dihydrosqualene -> lanosterol  (cytosol)
2. squalene synthase, EC 2.5.1.21
   2 (2E,6E)-farnesyl diphosphate + H+ + NADH -> NAD+ + 2 diphosphate + squalene  (cytosol)
   Genes: MEALZ_3096
Subsystem: Sterol Metabolism

1. nadh dehydrogenase
   an oxidized electron acceptor + H+ + NADH <-> a reduced electron acceptor + NAD+  (cytosol)
   Genes: MEALZ_0375 or MEALZ_1287
Subsystem: Energy Metabolism

1. nad synthase (glutamine-hydrolysing), EC 6.3.5.1
   ATP + H2O + L-glutamine + nicotinate adenine dinucleotide -> AMP + H+ + L-glutamate + NAD+ + diphosphate  (cytosol)
   Genes: MEALZ_0876
Subsystem: NAD Metabolism

1. nad(p) transhydrogenase, EC 1.6.1.1, 1.6.1.2, 1.6.1.3
   NAD+ + NADPH <-> NADH + NADP+  (cytosol)
   Genes: MEALZ_2648 and MEALZ_2649
2. thioredoxin reductase (nadph), EC 1.6.4.5, 1.8.1.9
   H+ + NADPH + an oxidized thioredoxin -> NADP+ + a reduced thioredoxin  (cytosol)
   Genes: MEALZ_0835 or MEALZ_3205
Subsystem: Oxidative Phosphorylation

1. pyruvate carboxylase, EC 6.4.1.1
   ATP + CO2 + H2O + pyruvate -> ADP + 2 H+ + oxaloacetate + phosphate  (cytosol)
   Genes: (MEALZ_2339 and MEALZ_2340) or (MEALZ_0543 and MEALZ_0544)
Subsystem: TCA cycle

1. pyruvate phosphate dikinase, EC 2.7.9.1
   AMP + H+ + phosphoenolpyruvate + diphosphate -> ATP + phosphate + pyruvate  (cytosol)
   Genes: MEALZ_1703 Closed in the default model.
Subsystem: Central Metabolism

1. protoporphyrinogen oxidase, EC 1.3.3.4
   3 oxygen + protoporphyrinogen IX -> 3 hydrogen peroxide + protoporphyrin IX  (cytosol)
   Genes: MEALZ_3071
Subsystem: Porphyrin and chlorophyll metabolism

1. phosphoribosylformylglycinamidine cyclo-ligase, EC 6.3.3.1
   5-phosphoribosyl-N-formylglycineamidine + ATP -> ADP + 5-amino-1-(5-phospho-D-ribosyl)imidazole + H+ + phosphate  (cytosol)
   Genes: MEALZ_3417
Subsystem: Purine metabolism (De novo)

1. sulfate adenylyltransferase, EC 2.7.7.4
   ATP + H+ + sulfate -> adenosine 5'-phosphosulfate + diphosphate  (cytosol)
   Genes: MEALZ_2865
Subsystem: Nucleotides

1. udp-n-acetylmuramoylalanyl-d-glutamate--2, 6-diaminopimelate ligase
   ATP + meso-diaminopimelate + UDP-N-acetylmuramoyl-L-alanyl-D-glutamate -> ADP + H+ + phosphate + UDP-N-acetylmuramoyl-L-alanyl-D-glutamyl-meso-2,6-diaminopimelate  (cytosol)
   Genes: MEALZ_3606
Subsystem: Murein Recycling